L-leucine degradation IV (Stickland reaction) in an organism or community that the file does not name
Subsystem of Fischerella-sp-NIES-3754 (paromita98/RECONSTRUCTION-OF-GENOME-SCALE-METABOLIC-MODEL), a genome-scale metabolic model of an organism or community that the file does not name. It holds 3 reactions.

1. L-Leucine:2-oxoglutarate aminotransferase, EC 2.6.1.42
   2-Oxoglutarate + L-Leucine ⇌ L-Glutamate + 4MOP  (cytosol)

2. L-Valine:2-oxoglutarate aminotransferase, EC 2.6.1.42
   2-Oxoglutarate + L-Valine ⇌ L-Glutamate + 3-Methyl-2-oxobutanoate  (cytosol)

3. L-Isoleucine:2-oxoglutarate aminotransferase, EC 2.6.1.42
   2-Oxoglutarate + L-Isoleucine ⇌ L-Glutamate + 3MOP  (cytosol)